Aminosugar metabolism in Staphylococcus aureus A5937
Subsystem of AGORA2 Staphylococcus aureus A5937, a genome-scale metabolic model of Staphylococcus aureus A5937, version 2.01. It holds 13 reactions and 16 genes.

1. N-Acetylneuraminate lyase, EC 4.1.3.3
   N-acetylneuraminate -> N-acetyl-D-mannosamine + Pyruvate  (cytosol)
   Genes: SAFG_RS19140

2. N-Acetyl-D-Mannosamine Kinase, EC 2.7.1.60
   N-acetyl-D-mannosamine + ATP -> N-acetyl-D-mannosamine 6-phosphate(2-) + ADP + H+  (cytosol)
   Genes: SAFG_RS19145

3. N-acetylmannosamine 6-phosphate epimerase, EC 5.1.3.9
   N-acetyl-D-mannosamine 6-phosphate(2-) <-> N-acetyl-D-glucosamine 6-phosphate(2-)  (cytosol)
   Genes: SAFG_RS19155

4. N-Acetylglucosamine-6-Phosphate Deacetylase, EC 3.5.1.25
   N-acetyl-D-glucosamine 6-phosphate(2-) + H2O -> Acetate + D-Glucosamine 6-phosphate  (cytosol)
   Genes: SAFG_RS10275

5. Glucosamine-6-Phosphate Deaminase, EC 3.5.99.6
   D-Glucosamine 6-phosphate + H2O -> D-Fructose 6-phosphate + Ammonium  (cytosol)
   Genes: SAFG_RS15165

6. Glutamine-Fructose-6-Phosphate Transaminase, EC 2.6.1.16
   D-Fructose 6-phosphate + L-glutamine -> D-Glucosamine 6-phosphate + L-glutamate  (cytosol)
   Genes: 553565.3.184.peg

7. UDP-N-acetyl-D-glucosamine 2-epimerase (Hydrolysis), EC 3.2.1.183, 5.1.3.14, 5.1.3.7
   H2O + UDP-N-acetyl-alpha-D-glucosamine(2-) <-> N-acetyl-D-mannosamine + H+ + UDP  (cytosol)
   Genes: SAFG_RS18400 or SAFG_RS07145 or SAFG_RS18355

8. UDP-N-Acetylglucosamine Diphosphorylase, EC 2.7.7.23
   N-Acetyl-D-glucosamine 1-phosphate + H+ + UTP -> Diphosphate + UDP-N-acetyl-alpha-D-glucosamine(2-)  (cytosol)
   Genes: 553565.3.558_5_4.peg

9. UDP-N-acetylglucosamine 2-epimerase, EC 5.1.3.14
   UDP-N-acetyl-alpha-D-glucosamine(2-) <-> UDP-N-acetyl-D-mannosamine  (cytosol)
   Genes: SAFG_RS18355 or SAFG_RS07145 or SAFG_RS18400

10. beta-1,4-N-acetylmannosaminyltransferase, EC 2.4.1.187
   UDP-N-acetyl-D-mannosamine + Undecaprenyl diphospho N-acetyl-glucosamine <-> N-Acetyl-beta-D-mannosaminyl-1,4-N-acetyl-D- glucosaminyldiphosphoundecaprenol + H+ + UDP  (cytosol)
   Genes: SAFG_RS10595

11. UDP-N-acetyl-D-mannosamine oxidoreductase, EC 1.1.1.336
   H2O + 2 NAD+ + UDP-N-acetyl-D-mannosamine -> 3 H+ + 2 NADH + UDP-N-acetyl-D-mannosaminouronate  (cytosol)
   Genes: SAFG_RS18395

12. UDP-N-Acetylglucosamine 4-Epimerase, EC 5.1.3.7
   UDP-N-acetyl-alpha-D-glucosamine(2-) <-> UDP-N-acetyl-D-galactosamine(2-)  (cytosol)
   Genes: SAFG_RS18390 or SAFG_RS18215

13. UDP-N-acetylglucosamine 1-carboxyvinyltransferase (EC 2.5.1.7)
   Phosphoenolpyruvate + UDP-N-acetyl-alpha-D-glucosamine(2-) <-> phosphate + UDP-N-acetyl-3-O-(1-carboxyvinyl)-D-glucosamine  (cytosol)
   Genes: SAFG_RS07090 or SAFG_RS07210

Genes: SAFG_RS19140, SAFG_RS10275, SAFG_RS19155, SAFG_RS19145, SAFG_RS15165, 553565.3.184.peg, SAFG_RS10595, SAFG_RS18395, SAFG_RS18355, SAFG_RS07145, SAFG_RS18400, SAFG_RS18390, SAFG_RS18215, SAFG_RS07090, SAFG_RS07210, 553565.3.558_5_4.peg